Gut microbiome atlas model msp_0627: One carbon pool by folate
Organism: Bifidobacterium breve (metagenomic species pangenome msp_0627)
16 reactions.
The model file names no subsystems; reactions are grouped by the subsystem or pathway that their identifiers have in BiGG, VMH, KEGG or MetaCyc, so a group may be only a fragment of its pathway.

1. 5,6,7,8-Tetrahydrofolate:NAD+ oxidoreductase, EC 1.5.1.3
   NADH + H+ + Dihydrofolate => NAD + Tetrahydrofolate  (cytosol)

2. Formate:tetrahydrofolate ligase (ADP-forming), EC 3.5.4.9, 6.3.4.3
   ATP + Formate + Tetrahydrofolate => ADP + Phosphate + 10-Formyltetrahydrofolate  (cytosol)

3. 5,10-Methenyltetrahydrofolate 5-hydrolase(decyclizing), EC 3.5.4.9, 6.3.4.3
   H2O + 5-10-Methenyltetrahydrofolate <=> H+ + 10-Formyltetrahydrofolate  (cytosol)

4. 10-Formyltetrahydrofolate:L-methionyl-tRNA N-formyltransferase, EC 2.1.2.9
   10-Formyltetrahydrofolate + L-Methionyl-tRNA => H+ + Tetrahydrofolate + N-Formylmethionyl-tRNA  (cytosol)

5. dihydrofolate reductase, EC 1.5.1.3
   2 NADP + Tetrahydrofolate => 2 NADPH + 2 H+ + Folate  (cytosol)

6. 5,6,7,8-Tetrahydrofolate:NAD+ oxidoreductase, EC 1.5.1.3
   2 NAD + Tetrahydrofolate <=> 2 NADH + 2 H+ + Folate  (cytosol)

7. 5,6,7,8-Tetrahydrofolate:NADP+ oxidoreductase, EC 1.5.1.3
   NADPH + H+ + Dihydrofolate => NADP + Tetrahydrofolate  (cytosol)

8. 5,10-methylenetetrahydrofolate:NADP+ oxidoreductase, EC 1.5.1.5
   NADP + 5-10-Methylenetetrahydrofolate <=> NADPH + 5-10-Methenyltetrahydrofolate  (cytosol)

9. rxn03005, EC 2.1.2.2
   H2O + 5-10-Methenyltetrahydrofolate + GAR => 2 H+ + Tetrahydrofolate + N-Formyl-GAR  (cytosol)

10. 5-methyltetrahydrofolate:NADP+ oxidoreductase, EC 1.5.1.20, 1.7.99.5
   NADPH + H+ + 5-10-Methylenetetrahydrofolate => NADP + 5-Methyltetrahydrofolate  (cytosol)

11. Dihydrofolate:NAD+ oxidoreductase, EC 1.5.1.3
   NAD + Dihydrofolate => NADH + H+ + Folate  (cytosol)

12. Dihydrofolate:NADP+ oxidoreductase, EC 1.5.1.3
   NADP + Dihydrofolate => NADPH + H+ + Folate  (cytosol)

13. 5-Formyltetrahydrofolate cyclo-ligase (ADP-forming), EC 6.3.3.2
   ATP + 5-Formyltetrahydrofolate => ADP + Phosphate + 5-10-Methenyltetrahydrofolate  (cytosol)

14. 5-Formiminotetrahydrofolate ammonia-lyase (cyclizing), EC 4.3.1.4
   2 H+ + 5-Formiminotetrahydrofolate => NH3 + 5-10-Methenyltetrahydrofolate  (cytosol)

15. 5-Formyltetrahydrofolate:L-glutamate N-formiminotransferase, EC 2.1.2.5
   L-Glutamate + 5-Formyltetrahydrofolate => H+ + Tetrahydrofolate + N-Formyl-L-glutamate  (cytosol)

16. 5-methyltetrahydrofolate:NAD+ oxidoreductase, EC 1.5.1.20
   NADH + H+ + 5-10-Methylenetetrahydrofolate => NAD + 5-Methyltetrahydrofolate  (cytosol)